Model Exported from COBRA Toolbox (emilpaulitz/PCM): Lightreactions (part 6 of 21)
Organism: an organism or community that the file does not name
796 reactions and 101 genes.

321. ATPase, EC 3.6.3.14
   Adenosine 5-diphosphate [chloroplast] + Orthophosphate [chloroplast] + 4 H+, proton [thylakoidLumen] + 0.0328775 prot_G01552 [chloroplast] + 0.032 prot_G01563 [chloroplast] + 0.0162728 prot_G01647 [chloroplast] + 0.00481268 prot_G01673 [chloroplast] + 0.0149979 prot_P56759 [chloroplast] + 0.00568091 prot_P56760 [chloroplast] -> H2O, water [chloroplast] + Adenosine 5-triphosphate [chloroplast] + 3 H+, proton [chloroplast]
   Genes: ATws_4_CG10120 and ATws_4_CG10360 and ATws_4_CG10460 and ATws_4_CG11280 and AtCg00130 and AtCg00140

322. ATPase (reversible), EC 3.6.3.14
   H2O, water [chloroplast] + Adenosine 5-triphosphate [chloroplast] + 3 H+, proton [chloroplast] + 0.0328775 prot_G01552 [chloroplast] + 0.032 prot_G01563 [chloroplast] + 0.0162728 prot_G01647 [chloroplast] + 0.00481268 prot_G01673 [chloroplast] + 0.0149979 prot_P56759 [chloroplast] + 0.00568091 prot_P56760 [chloroplast] -> Adenosine 5-diphosphate [chloroplast] + Orthophosphate [chloroplast] + 4 H+, proton [thylakoidLumen]
   Genes: ATws_4_CG10120 and ATws_4_CG10360 and ATws_4_CG10460 and ATws_4_CG11280 and AtCg00130 and AtCg00140

323. ATPase, EC 3.6.3.14
   Adenosine 5-diphosphate [chloroplast] + Orthophosphate [chloroplast] + 4 H+, proton [thylakoidLumen] + 0.0328775 prot_G01552 [chloroplast] + 0.00481268 prot_G01593 [chloroplast] + 0.0162728 prot_G01647 [chloroplast] + 0.032 prot_G01648 [chloroplast] + 0.0149979 prot_P56759 [chloroplast] + 0.00568091 prot_P56760 [chloroplast] -> H2O, water [chloroplast] + Adenosine 5-triphosphate [chloroplast] + 3 H+, proton [chloroplast]
   Genes: ATws_4_CG10120 and ATws_4_CG10350 and ATws_4_CG10470 and ATws_4_CG11280 and AtCg00130 and AtCg00140

324. ATPase (reversible), EC 3.6.3.14
   H2O, water [chloroplast] + Adenosine 5-triphosphate [chloroplast] + 3 H+, proton [chloroplast] + 0.0328775 prot_G01552 [chloroplast] + 0.00481268 prot_G01593 [chloroplast] + 0.0162728 prot_G01647 [chloroplast] + 0.032 prot_G01648 [chloroplast] + 0.0149979 prot_P56759 [chloroplast] + 0.00568091 prot_P56760 [chloroplast] -> Adenosine 5-diphosphate [chloroplast] + Orthophosphate [chloroplast] + 4 H+, proton [thylakoidLumen]
   Genes: ATws_4_CG10120 and ATws_4_CG10350 and ATws_4_CG10470 and ATws_4_CG11280 and AtCg00130 and AtCg00140

325. ATPase, EC 3.6.3.14
   Adenosine 5-diphosphate [chloroplast] + Orthophosphate [chloroplast] + 4 H+, proton [thylakoidLumen] + 0.0328775 prot_G01562 [chloroplast] + 0.0162728 prot_G01569 [chloroplast] + 0.00481268 prot_G01593 [chloroplast] + 0.0303305 prot_G01629 [chloroplast] + 0.0149979 prot_P56759 [chloroplast] + 0.00568091 prot_P56760 [chloroplast] -> H2O, water [chloroplast] + Adenosine 5-triphosphate [chloroplast] + 3 H+, proton [chloroplast]
   Genes: ATws_4_CG10050 and ATws_4_CG10350 and ATws_4_CG10540 and ATws_4_CG11270 and AtCg00130 and AtCg00140

326. ATPase (reversible), EC 3.6.3.14
   H2O, water [chloroplast] + Adenosine 5-triphosphate [chloroplast] + 3 H+, proton [chloroplast] + 0.0328775 prot_G01562 [chloroplast] + 0.0162728 prot_G01569 [chloroplast] + 0.00481268 prot_G01593 [chloroplast] + 0.0303305 prot_G01629 [chloroplast] + 0.0149979 prot_P56759 [chloroplast] + 0.00568091 prot_P56760 [chloroplast] -> Adenosine 5-diphosphate [chloroplast] + Orthophosphate [chloroplast] + 4 H+, proton [thylakoidLumen]
   Genes: ATws_4_CG10050 and ATws_4_CG10350 and ATws_4_CG10540 and ATws_4_CG11270 and AtCg00130 and AtCg00140

327. ATPase, EC 3.6.3.14
   Adenosine 5-diphosphate [chloroplast] + Orthophosphate [chloroplast] + 4 H+, proton [thylakoidLumen] + 0.0328775 prot_G01589 [chloroplast] + 0.00481268 prot_G01593 [chloroplast] + 0.0303305 prot_G01629 [chloroplast] + 0.0162728 prot_G01647 [chloroplast] + 0.0149979 prot_P56759 [chloroplast] + 0.00568091 prot_P56760 [chloroplast] -> H2O, water [chloroplast] + Adenosine 5-triphosphate [chloroplast] + 3 H+, proton [chloroplast]
   Genes: ATws_4_CG10040 and ATws_4_CG10350 and ATws_4_CG10540 and ATws_4_CG11280 and AtCg00130 and AtCg00140

328. ATPase (reversible), EC 3.6.3.14
   H2O, water [chloroplast] + Adenosine 5-triphosphate [chloroplast] + 3 H+, proton [chloroplast] + 0.0328775 prot_G01589 [chloroplast] + 0.00481268 prot_G01593 [chloroplast] + 0.0303305 prot_G01629 [chloroplast] + 0.0162728 prot_G01647 [chloroplast] + 0.0149979 prot_P56759 [chloroplast] + 0.00568091 prot_P56760 [chloroplast] -> Adenosine 5-diphosphate [chloroplast] + Orthophosphate [chloroplast] + 4 H+, proton [thylakoidLumen]
   Genes: ATws_4_CG10040 and ATws_4_CG10350 and ATws_4_CG10540 and ATws_4_CG11280 and AtCg00130 and AtCg00140

329. ATPase, EC 3.6.3.14
   Adenosine 5-diphosphate [chloroplast] + Orthophosphate [chloroplast] + 4 H+, proton [thylakoidLumen] + 0.0328775 prot_G01562 [chloroplast] + 0.032 prot_G01563 [chloroplast] + 0.0162728 prot_G01583 [chloroplast] + 0.00481268 prot_G01593 [chloroplast] + 0.0149979 prot_P56759 [chloroplast] + 0.00568091 prot_P56760 [chloroplast] -> H2O, water [chloroplast] + Adenosine 5-triphosphate [chloroplast] + 3 H+, proton [chloroplast]
   Genes: ATws_4_CG10200 and ATws_4_CG10350 and ATws_4_CG10360 and ATws_4_CG11270 and AtCg00130 and AtCg00140

330. ATPase (reversible), EC 3.6.3.14
   H2O, water [chloroplast] + Adenosine 5-triphosphate [chloroplast] + 3 H+, proton [chloroplast] + 0.0328775 prot_G01562 [chloroplast] + 0.032 prot_G01563 [chloroplast] + 0.0162728 prot_G01583 [chloroplast] + 0.00481268 prot_G01593 [chloroplast] + 0.0149979 prot_P56759 [chloroplast] + 0.00568091 prot_P56760 [chloroplast] -> Adenosine 5-diphosphate [chloroplast] + Orthophosphate [chloroplast] + 4 H+, proton [thylakoidLumen]
   Genes: ATws_4_CG10200 and ATws_4_CG10350 and ATws_4_CG10360 and ATws_4_CG11270 and AtCg00130 and AtCg00140

331. ATPase, EC 3.6.3.14
   Adenosine 5-diphosphate [chloroplast] + Orthophosphate [chloroplast] + 4 H+, proton [thylakoidLumen] + 0.0328775 prot_G01550 [chloroplast] + 0.032 prot_G01563 [chloroplast] + 0.00481268 prot_G01593 [chloroplast] + 0.0162728 prot_G01647 [chloroplast] + 0.0149979 prot_P56759 [chloroplast] + 0.00568091 prot_P56760 [chloroplast] -> H2O, water [chloroplast] + Adenosine 5-triphosphate [chloroplast] + 3 H+, proton [chloroplast]
   Genes: ATws_4_CG10190 and ATws_4_CG10350 and ATws_4_CG10360 and ATws_4_CG11280 and AtCg00130 and AtCg00140

332. ATPase (reversible), EC 3.6.3.14
   H2O, water [chloroplast] + Adenosine 5-triphosphate [chloroplast] + 3 H+, proton [chloroplast] + 0.0328775 prot_G01550 [chloroplast] + 0.032 prot_G01563 [chloroplast] + 0.00481268 prot_G01593 [chloroplast] + 0.0162728 prot_G01647 [chloroplast] + 0.0149979 prot_P56759 [chloroplast] + 0.00568091 prot_P56760 [chloroplast] -> Adenosine 5-diphosphate [chloroplast] + Orthophosphate [chloroplast] + 4 H+, proton [thylakoidLumen]
   Genes: ATws_4_CG10190 and ATws_4_CG10350 and ATws_4_CG10360 and ATws_4_CG11280 and AtCg00130 and AtCg00140

333. ATPase, EC 3.6.3.14
   Adenosine 5-diphosphate [chloroplast] + Orthophosphate [chloroplast] + 4 H+, proton [thylakoidLumen] + 0.0328775 prot_G01562 [chloroplast] + 0.032 prot_G01563 [chloroplast] + 0.0162728 prot_G01569 [chloroplast] + 0.00481268 prot_G01673 [chloroplast] + 0.0149979 prot_P56759 [chloroplast] + 0.00568091 prot_P56760 [chloroplast] -> H2O, water [chloroplast] + Adenosine 5-triphosphate [chloroplast] + 3 H+, proton [chloroplast]
   Genes: ATws_4_CG10050 and ATws_4_CG10360 and ATws_4_CG10460 and ATws_4_CG11270 and AtCg00130 and AtCg00140

334. ATPase (reversible), EC 3.6.3.14
   H2O, water [chloroplast] + Adenosine 5-triphosphate [chloroplast] + 3 H+, proton [chloroplast] + 0.0328775 prot_G01562 [chloroplast] + 0.032 prot_G01563 [chloroplast] + 0.0162728 prot_G01569 [chloroplast] + 0.00481268 prot_G01673 [chloroplast] + 0.0149979 prot_P56759 [chloroplast] + 0.00568091 prot_P56760 [chloroplast] -> Adenosine 5-diphosphate [chloroplast] + Orthophosphate [chloroplast] + 4 H+, proton [thylakoidLumen]
   Genes: ATws_4_CG10050 and ATws_4_CG10360 and ATws_4_CG10460 and ATws_4_CG11270 and AtCg00130 and AtCg00140

335. ATPase, EC 3.6.3.14
   Adenosine 5-diphosphate [chloroplast] + Orthophosphate [chloroplast] + 4 H+, proton [thylakoidLumen] + 0.0328775 prot_G01562 [chloroplast] + 0.0162728 prot_G01569 [chloroplast] + 0.00481268 prot_G01593 [chloroplast] + 0.032 prot_G01648 [chloroplast] + 0.0149979 prot_P56759 [chloroplast] + 0.00568091 prot_P56760 [chloroplast] -> H2O, water [chloroplast] + Adenosine 5-triphosphate [chloroplast] + 3 H+, proton [chloroplast]
   Genes: ATws_4_CG10050 and ATws_4_CG10350 and ATws_4_CG10470 and ATws_4_CG11270 and AtCg00130 and AtCg00140

336. ATPase (reversible), EC 3.6.3.14
   H2O, water [chloroplast] + Adenosine 5-triphosphate [chloroplast] + 3 H+, proton [chloroplast] + 0.0328775 prot_G01562 [chloroplast] + 0.0162728 prot_G01569 [chloroplast] + 0.00481268 prot_G01593 [chloroplast] + 0.032 prot_G01648 [chloroplast] + 0.0149979 prot_P56759 [chloroplast] + 0.00568091 prot_P56760 [chloroplast] -> Adenosine 5-diphosphate [chloroplast] + Orthophosphate [chloroplast] + 4 H+, proton [thylakoidLumen]
   Genes: ATws_4_CG10050 and ATws_4_CG10350 and ATws_4_CG10470 and ATws_4_CG11270 and AtCg00130 and AtCg00140

337. ATPase, EC 3.6.3.14
   Adenosine 5-diphosphate [chloroplast] + Orthophosphate [chloroplast] + 4 H+, proton [thylakoidLumen] + 0.032 prot_G01563 [chloroplast] + 0.0328775 prot_G01589 [chloroplast] + 0.0162728 prot_G01647 [chloroplast] + 0.00481268 prot_G01673 [chloroplast] + 0.0149979 prot_P56759 [chloroplast] + 0.00568091 prot_P56760 [chloroplast] -> H2O, water [chloroplast] + Adenosine 5-triphosphate [chloroplast] + 3 H+, proton [chloroplast]
   Genes: ATws_4_CG10040 and ATws_4_CG10360 and ATws_4_CG10460 and ATws_4_CG11280 and AtCg00130 and AtCg00140

338. ATPase (reversible), EC 3.6.3.14
   H2O, water [chloroplast] + Adenosine 5-triphosphate [chloroplast] + 3 H+, proton [chloroplast] + 0.032 prot_G01563 [chloroplast] + 0.0328775 prot_G01589 [chloroplast] + 0.0162728 prot_G01647 [chloroplast] + 0.00481268 prot_G01673 [chloroplast] + 0.0149979 prot_P56759 [chloroplast] + 0.00568091 prot_P56760 [chloroplast] -> Adenosine 5-diphosphate [chloroplast] + Orthophosphate [chloroplast] + 4 H+, proton [thylakoidLumen]
   Genes: ATws_4_CG10040 and ATws_4_CG10360 and ATws_4_CG10460 and ATws_4_CG11280 and AtCg00130 and AtCg00140

339. ATPase, EC 3.6.3.14
   Adenosine 5-diphosphate [chloroplast] + Orthophosphate [chloroplast] + 4 H+, proton [thylakoidLumen] + 0.0328775 prot_G01589 [chloroplast] + 0.00481268 prot_G01593 [chloroplast] + 0.0162728 prot_G01647 [chloroplast] + 0.032 prot_G01648 [chloroplast] + 0.0149979 prot_P56759 [chloroplast] + 0.00568091 prot_P56760 [chloroplast] -> H2O, water [chloroplast] + Adenosine 5-triphosphate [chloroplast] + 3 H+, proton [chloroplast]
   Genes: ATws_4_CG10040 and ATws_4_CG10350 and ATws_4_CG10470 and ATws_4_CG11280 and AtCg00130 and AtCg00140

340. ATPase (reversible), EC 3.6.3.14
   H2O, water [chloroplast] + Adenosine 5-triphosphate [chloroplast] + 3 H+, proton [chloroplast] + 0.0328775 prot_G01589 [chloroplast] + 0.00481268 prot_G01593 [chloroplast] + 0.0162728 prot_G01647 [chloroplast] + 0.032 prot_G01648 [chloroplast] + 0.0149979 prot_P56759 [chloroplast] + 0.00568091 prot_P56760 [chloroplast] -> Adenosine 5-diphosphate [chloroplast] + Orthophosphate [chloroplast] + 4 H+, proton [thylakoidLumen]
   Genes: ATws_4_CG10040 and ATws_4_CG10350 and ATws_4_CG10470 and ATws_4_CG11280 and AtCg00130 and AtCg00140

341. ATPase, EC 3.6.3.14
   Adenosine 5-diphosphate [chloroplast] + Orthophosphate [chloroplast] + 4 H+, proton [thylakoidLumen] + 0.0328775 prot_G01562 [chloroplast] + 0.00481268 prot_G01593 [chloroplast] + 0.0303305 prot_G01629 [chloroplast] + 0.0162728 prot_G01647 [chloroplast] + 0.0149979 prot_P56759 [chloroplast] + 0.00568091 prot_P56760 [chloroplast] -> H2O, water [chloroplast] + Adenosine 5-triphosphate [chloroplast] + 3 H+, proton [chloroplast]
   Genes: ATws_4_CG10350 and ATws_4_CG10540 and ATws_4_CG11270 and ATws_4_CG11280 and AtCg00130 and AtCg00140

342. ATPase (reversible), EC 3.6.3.14
   H2O, water [chloroplast] + Adenosine 5-triphosphate [chloroplast] + 3 H+, proton [chloroplast] + 0.0328775 prot_G01562 [chloroplast] + 0.00481268 prot_G01593 [chloroplast] + 0.0303305 prot_G01629 [chloroplast] + 0.0162728 prot_G01647 [chloroplast] + 0.0149979 prot_P56759 [chloroplast] + 0.00568091 prot_P56760 [chloroplast] -> Adenosine 5-diphosphate [chloroplast] + Orthophosphate [chloroplast] + 4 H+, proton [thylakoidLumen]
   Genes: ATws_4_CG10350 and ATws_4_CG10540 and ATws_4_CG11270 and ATws_4_CG11280 and AtCg00130 and AtCg00140

343. ATPase, EC 3.6.3.14
   Adenosine 5-diphosphate [chloroplast] + Orthophosphate [chloroplast] + 4 H+, proton [thylakoidLumen] + 0.0328775 prot_G01562 [chloroplast] + 0.032 prot_G01563 [chloroplast] + 0.00481268 prot_G01593 [chloroplast] + 0.0162728 prot_G01650 [chloroplast] + 0.0149979 prot_P56759 [chloroplast] + 0.00568091 prot_P56760 [chloroplast] -> H2O, water [chloroplast] + Adenosine 5-triphosphate [chloroplast] + 3 H+, proton [chloroplast]
   Genes: ATws_4_CG10130 and ATws_4_CG10350 and ATws_4_CG10360 and ATws_4_CG11270 and AtCg00130 and AtCg00140

344. ATPase (reversible), EC 3.6.3.14
   H2O, water [chloroplast] + Adenosine 5-triphosphate [chloroplast] + 3 H+, proton [chloroplast] + 0.0328775 prot_G01562 [chloroplast] + 0.032 prot_G01563 [chloroplast] + 0.00481268 prot_G01593 [chloroplast] + 0.0162728 prot_G01650 [chloroplast] + 0.0149979 prot_P56759 [chloroplast] + 0.00568091 prot_P56760 [chloroplast] -> Adenosine 5-diphosphate [chloroplast] + Orthophosphate [chloroplast] + 4 H+, proton [thylakoidLumen]
   Genes: ATws_4_CG10130 and ATws_4_CG10350 and ATws_4_CG10360 and ATws_4_CG11270 and AtCg00130 and AtCg00140

345. ATPase, EC 3.6.3.14
   Adenosine 5-diphosphate [chloroplast] + Orthophosphate [chloroplast] + 4 H+, proton [thylakoidLumen] + 0.0328775 prot_G01552 [chloroplast] + 0.032 prot_G01563 [chloroplast] + 0.00481268 prot_G01593 [chloroplast] + 0.0162728 prot_G01647 [chloroplast] + 0.0149979 prot_P56759 [chloroplast] + 0.00568091 prot_P56760 [chloroplast] -> H2O, water [chloroplast] + Adenosine 5-triphosphate [chloroplast] + 3 H+, proton [chloroplast]
   Genes: ATws_4_CG10120 and ATws_4_CG10350 and ATws_4_CG10360 and ATws_4_CG11280 and AtCg00130 and AtCg00140

346. ATPase (reversible), EC 3.6.3.14
   H2O, water [chloroplast] + Adenosine 5-triphosphate [chloroplast] + 3 H+, proton [chloroplast] + 0.0328775 prot_G01552 [chloroplast] + 0.032 prot_G01563 [chloroplast] + 0.00481268 prot_G01593 [chloroplast] + 0.0162728 prot_G01647 [chloroplast] + 0.0149979 prot_P56759 [chloroplast] + 0.00568091 prot_P56760 [chloroplast] -> Adenosine 5-diphosphate [chloroplast] + Orthophosphate [chloroplast] + 4 H+, proton [thylakoidLumen]
   Genes: ATws_4_CG10120 and ATws_4_CG10350 and ATws_4_CG10360 and ATws_4_CG11280 and AtCg00130 and AtCg00140

347. ATPase, EC 3.6.3.14
   Adenosine 5-diphosphate [chloroplast] + Orthophosphate [chloroplast] + 4 H+, proton [thylakoidLumen] + 0.0328775 prot_G01562 [chloroplast] + 0.032 prot_G01563 [chloroplast] + 0.0162728 prot_G01569 [chloroplast] + 0.00481268 prot_G01593 [chloroplast] + 0.0149979 prot_P56759 [chloroplast] + 0.00568091 prot_P56760 [chloroplast] -> H2O, water [chloroplast] + Adenosine 5-triphosphate [chloroplast] + 3 H+, proton [chloroplast]
   Genes: ATws_4_CG10050 and ATws_4_CG10350 and ATws_4_CG10360 and ATws_4_CG11270 and AtCg00130 and AtCg00140

348. ATPase (reversible), EC 3.6.3.14
   H2O, water [chloroplast] + Adenosine 5-triphosphate [chloroplast] + 3 H+, proton [chloroplast] + 0.0328775 prot_G01562 [chloroplast] + 0.032 prot_G01563 [chloroplast] + 0.0162728 prot_G01569 [chloroplast] + 0.00481268 prot_G01593 [chloroplast] + 0.0149979 prot_P56759 [chloroplast] + 0.00568091 prot_P56760 [chloroplast] -> Adenosine 5-diphosphate [chloroplast] + Orthophosphate [chloroplast] + 4 H+, proton [thylakoidLumen]
   Genes: ATws_4_CG10050 and ATws_4_CG10350 and ATws_4_CG10360 and ATws_4_CG11270 and AtCg00130 and AtCg00140

349. ATPase, EC 3.6.3.14
   Adenosine 5-diphosphate [chloroplast] + Orthophosphate [chloroplast] + 4 H+, proton [thylakoidLumen] + 0.032 prot_G01563 [chloroplast] + 0.0328775 prot_G01589 [chloroplast] + 0.00481268 prot_G01593 [chloroplast] + 0.0162728 prot_G01647 [chloroplast] + 0.0149979 prot_P56759 [chloroplast] + 0.00568091 prot_P56760 [chloroplast] -> H2O, water [chloroplast] + Adenosine 5-triphosphate [chloroplast] + 3 H+, proton [chloroplast]
   Genes: ATws_4_CG10040 and ATws_4_CG10350 and ATws_4_CG10360 and ATws_4_CG11280 and AtCg00130 and AtCg00140

350. ATPase (reversible), EC 3.6.3.14
   H2O, water [chloroplast] + Adenosine 5-triphosphate [chloroplast] + 3 H+, proton [chloroplast] + 0.032 prot_G01563 [chloroplast] + 0.0328775 prot_G01589 [chloroplast] + 0.00481268 prot_G01593 [chloroplast] + 0.0162728 prot_G01647 [chloroplast] + 0.0149979 prot_P56759 [chloroplast] + 0.00568091 prot_P56760 [chloroplast] -> Adenosine 5-diphosphate [chloroplast] + Orthophosphate [chloroplast] + 4 H+, proton [thylakoidLumen]
   Genes: ATws_4_CG10040 and ATws_4_CG10350 and ATws_4_CG10360 and ATws_4_CG11280 and AtCg00130 and AtCg00140

351. ATPase, EC 3.6.3.14
   Adenosine 5-diphosphate [chloroplast] + Orthophosphate [chloroplast] + 4 H+, proton [thylakoidLumen] + 0.0328775 prot_G01550 [chloroplast] + 0.0162728 prot_G01583 [chloroplast] + 0.032 prot_G01613 [chloroplast] + 0.00481268 prot_G01653 [chloroplast] + 0.0149979 prot_P56759 [chloroplast] + 0.00568091 prot_P56760 [chloroplast] -> H2O, water [chloroplast] + Adenosine 5-triphosphate [chloroplast] + 3 H+, proton [chloroplast]
   Genes: ATws_4_CG10190 and ATws_4_CG10200 and ATws_4_CG10650 and ATws_4_CG10660 and AtCg00130 and AtCg00140

352. ATPase (reversible), EC 3.6.3.14
   H2O, water [chloroplast] + Adenosine 5-triphosphate [chloroplast] + 3 H+, proton [chloroplast] + 0.0328775 prot_G01550 [chloroplast] + 0.0162728 prot_G01583 [chloroplast] + 0.032 prot_G01613 [chloroplast] + 0.00481268 prot_G01653 [chloroplast] + 0.0149979 prot_P56759 [chloroplast] + 0.00568091 prot_P56760 [chloroplast] -> Adenosine 5-diphosphate [chloroplast] + Orthophosphate [chloroplast] + 4 H+, proton [thylakoidLumen]
   Genes: ATws_4_CG10190 and ATws_4_CG10200 and ATws_4_CG10650 and ATws_4_CG10660 and AtCg00130 and AtCg00140

353. ATPase, EC 3.6.3.14
   Adenosine 5-diphosphate [chloroplast] + Orthophosphate [chloroplast] + 4 H+, proton [thylakoidLumen] + 0.0328775 prot_G01550 [chloroplast] + 0.032 prot_G01613 [chloroplast] + 0.0162728 prot_G01650 [chloroplast] + 0.00481268 prot_G01653 [chloroplast] + 0.0149979 prot_P56759 [chloroplast] + 0.00568091 prot_P56760 [chloroplast] -> H2O, water [chloroplast] + Adenosine 5-triphosphate [chloroplast] + 3 H+, proton [chloroplast]
   Genes: ATws_4_CG10130 and ATws_4_CG10190 and ATws_4_CG10650 and ATws_4_CG10660 and AtCg00130 and AtCg00140

354. ATPase (reversible), EC 3.6.3.14
   H2O, water [chloroplast] + Adenosine 5-triphosphate [chloroplast] + 3 H+, proton [chloroplast] + 0.0328775 prot_G01550 [chloroplast] + 0.032 prot_G01613 [chloroplast] + 0.0162728 prot_G01650 [chloroplast] + 0.00481268 prot_G01653 [chloroplast] + 0.0149979 prot_P56759 [chloroplast] + 0.00568091 prot_P56760 [chloroplast] -> Adenosine 5-diphosphate [chloroplast] + Orthophosphate [chloroplast] + 4 H+, proton [thylakoidLumen]
   Genes: ATws_4_CG10130 and ATws_4_CG10190 and ATws_4_CG10650 and ATws_4_CG10660 and AtCg00130 and AtCg00140

355. ATPase, EC 3.6.3.14
   Adenosine 5-diphosphate [chloroplast] + Orthophosphate [chloroplast] + 4 H+, proton [thylakoidLumen] + 0.0328775 prot_G01552 [chloroplast] + 0.0162728 prot_G01583 [chloroplast] + 0.032 prot_G01613 [chloroplast] + 0.00481268 prot_G01653 [chloroplast] + 0.0149979 prot_P56759 [chloroplast] + 0.00568091 prot_P56760 [chloroplast] -> H2O, water [chloroplast] + Adenosine 5-triphosphate [chloroplast] + 3 H+, proton [chloroplast]
   Genes: ATws_4_CG10120 and ATws_4_CG10200 and ATws_4_CG10650 and ATws_4_CG10660 and AtCg00130 and AtCg00140

356. ATPase (reversible), EC 3.6.3.14
   H2O, water [chloroplast] + Adenosine 5-triphosphate [chloroplast] + 3 H+, proton [chloroplast] + 0.0328775 prot_G01552 [chloroplast] + 0.0162728 prot_G01583 [chloroplast] + 0.032 prot_G01613 [chloroplast] + 0.00481268 prot_G01653 [chloroplast] + 0.0149979 prot_P56759 [chloroplast] + 0.00568091 prot_P56760 [chloroplast] -> Adenosine 5-diphosphate [chloroplast] + Orthophosphate [chloroplast] + 4 H+, proton [thylakoidLumen]
   Genes: ATws_4_CG10120 and ATws_4_CG10200 and ATws_4_CG10650 and ATws_4_CG10660 and AtCg00130 and AtCg00140

357. ATPase, EC 3.6.3.14
   Adenosine 5-diphosphate [chloroplast] + Orthophosphate [chloroplast] + 4 H+, proton [thylakoidLumen] + 0.0328775 prot_G01550 [chloroplast] + 0.0162728 prot_G01583 [chloroplast] + 0.0303305 prot_G01629 [chloroplast] + 0.00481268 prot_G01653 [chloroplast] + 0.0149979 prot_P56759 [chloroplast] + 0.00568091 prot_P56760 [chloroplast] -> H2O, water [chloroplast] + Adenosine 5-triphosphate [chloroplast] + 3 H+, proton [chloroplast]
   Genes: ATws_4_CG10190 and ATws_4_CG10200 and ATws_4_CG10540 and ATws_4_CG10650 and AtCg00130 and AtCg00140

358. ATPase (reversible), EC 3.6.3.14
   H2O, water [chloroplast] + Adenosine 5-triphosphate [chloroplast] + 3 H+, proton [chloroplast] + 0.0328775 prot_G01550 [chloroplast] + 0.0162728 prot_G01583 [chloroplast] + 0.0303305 prot_G01629 [chloroplast] + 0.00481268 prot_G01653 [chloroplast] + 0.0149979 prot_P56759 [chloroplast] + 0.00568091 prot_P56760 [chloroplast] -> Adenosine 5-diphosphate [chloroplast] + Orthophosphate [chloroplast] + 4 H+, proton [thylakoidLumen]
   Genes: ATws_4_CG10190 and ATws_4_CG10200 and ATws_4_CG10540 and ATws_4_CG10650 and AtCg00130 and AtCg00140

359. ATPase, EC 3.6.3.14
   Adenosine 5-diphosphate [chloroplast] + Orthophosphate [chloroplast] + 4 H+, proton [thylakoidLumen] + 0.0328775 prot_G01552 [chloroplast] + 0.032 prot_G01613 [chloroplast] + 0.0162728 prot_G01650 [chloroplast] + 0.00481268 prot_G01653 [chloroplast] + 0.0149979 prot_P56759 [chloroplast] + 0.00568091 prot_P56760 [chloroplast] -> H2O, water [chloroplast] + Adenosine 5-triphosphate [chloroplast] + 3 H+, proton [chloroplast]
   Genes: ATws_4_CG10120 and ATws_4_CG10130 and ATws_4_CG10650 and ATws_4_CG10660 and AtCg00130 and AtCg00140

360. ATPase (reversible), EC 3.6.3.14
   H2O, water [chloroplast] + Adenosine 5-triphosphate [chloroplast] + 3 H+, proton [chloroplast] + 0.0328775 prot_G01552 [chloroplast] + 0.032 prot_G01613 [chloroplast] + 0.0162728 prot_G01650 [chloroplast] + 0.00481268 prot_G01653 [chloroplast] + 0.0149979 prot_P56759 [chloroplast] + 0.00568091 prot_P56760 [chloroplast] -> Adenosine 5-diphosphate [chloroplast] + Orthophosphate [chloroplast] + 4 H+, proton [thylakoidLumen]
   Genes: ATws_4_CG10120 and ATws_4_CG10130 and ATws_4_CG10650 and ATws_4_CG10660 and AtCg00130 and AtCg00140

361. ATPase, EC 3.6.3.14
   Adenosine 5-diphosphate [chloroplast] + Orthophosphate [chloroplast] + 4 H+, proton [thylakoidLumen] + 0.0328775 prot_G01550 [chloroplast] + 0.0162728 prot_G01569 [chloroplast] + 0.032 prot_G01613 [chloroplast] + 0.00481268 prot_G01653 [chloroplast] + 0.0149979 prot_P56759 [chloroplast] + 0.00568091 prot_P56760 [chloroplast] -> H2O, water [chloroplast] + Adenosine 5-triphosphate [chloroplast] + 3 H+, proton [chloroplast]
   Genes: ATws_4_CG10050 and ATws_4_CG10190 and ATws_4_CG10650 and ATws_4_CG10660 and AtCg00130 and AtCg00140

362. ATPase (reversible), EC 3.6.3.14
   H2O, water [chloroplast] + Adenosine 5-triphosphate [chloroplast] + 3 H+, proton [chloroplast] + 0.0328775 prot_G01550 [chloroplast] + 0.0162728 prot_G01569 [chloroplast] + 0.032 prot_G01613 [chloroplast] + 0.00481268 prot_G01653 [chloroplast] + 0.0149979 prot_P56759 [chloroplast] + 0.00568091 prot_P56760 [chloroplast] -> Adenosine 5-diphosphate [chloroplast] + Orthophosphate [chloroplast] + 4 H+, proton [thylakoidLumen]
   Genes: ATws_4_CG10050 and ATws_4_CG10190 and ATws_4_CG10650 and ATws_4_CG10660 and AtCg00130 and AtCg00140

363. ATPase, EC 3.6.3.14
   Adenosine 5-diphosphate [chloroplast] + Orthophosphate [chloroplast] + 4 H+, proton [thylakoidLumen] + 0.0328775 prot_G01562 [chloroplast] + 0.032 prot_G01563 [chloroplast] + 0.0162728 prot_G01647 [chloroplast] + 0.00481268 prot_G01673 [chloroplast] + 0.0149979 prot_P56759 [chloroplast] + 0.00568091 prot_P56760 [chloroplast] -> H2O, water [chloroplast] + Adenosine 5-triphosphate [chloroplast] + 3 H+, proton [chloroplast]
   Genes: ATws_4_CG10360 and ATws_4_CG10460 and ATws_4_CG11270 and ATws_4_CG11280 and AtCg00130 and AtCg00140

364. ATPase (reversible), EC 3.6.3.14
   H2O, water [chloroplast] + Adenosine 5-triphosphate [chloroplast] + 3 H+, proton [chloroplast] + 0.0328775 prot_G01562 [chloroplast] + 0.032 prot_G01563 [chloroplast] + 0.0162728 prot_G01647 [chloroplast] + 0.00481268 prot_G01673 [chloroplast] + 0.0149979 prot_P56759 [chloroplast] + 0.00568091 prot_P56760 [chloroplast] -> Adenosine 5-diphosphate [chloroplast] + Orthophosphate [chloroplast] + 4 H+, proton [thylakoidLumen]
   Genes: ATws_4_CG10360 and ATws_4_CG10460 and ATws_4_CG11270 and ATws_4_CG11280 and AtCg00130 and AtCg00140

365. ATPase, EC 3.6.3.14
   Adenosine 5-diphosphate [chloroplast] + Orthophosphate [chloroplast] + 4 H+, proton [thylakoidLumen] + 0.0162728 prot_G01583 [chloroplast] + 0.0328775 prot_G01589 [chloroplast] + 0.032 prot_G01613 [chloroplast] + 0.00481268 prot_G01653 [chloroplast] + 0.0149979 prot_P56759 [chloroplast] + 0.00568091 prot_P56760 [chloroplast] -> H2O, water [chloroplast] + Adenosine 5-triphosphate [chloroplast] + 3 H+, proton [chloroplast]
   Genes: ATws_4_CG10040 and ATws_4_CG10200 and ATws_4_CG10650 and ATws_4_CG10660 and AtCg00130 and AtCg00140

366. ATPase (reversible), EC 3.6.3.14
   H2O, water [chloroplast] + Adenosine 5-triphosphate [chloroplast] + 3 H+, proton [chloroplast] + 0.0162728 prot_G01583 [chloroplast] + 0.0328775 prot_G01589 [chloroplast] + 0.032 prot_G01613 [chloroplast] + 0.00481268 prot_G01653 [chloroplast] + 0.0149979 prot_P56759 [chloroplast] + 0.00568091 prot_P56760 [chloroplast] -> Adenosine 5-diphosphate [chloroplast] + Orthophosphate [chloroplast] + 4 H+, proton [thylakoidLumen]
   Genes: ATws_4_CG10040 and ATws_4_CG10200 and ATws_4_CG10650 and ATws_4_CG10660 and AtCg00130 and AtCg00140

367. ATPase, EC 3.6.3.14
   Adenosine 5-diphosphate [chloroplast] + Orthophosphate [chloroplast] + 4 H+, proton [thylakoidLumen] + 0.0328775 prot_G01550 [chloroplast] + 0.0162728 prot_G01583 [chloroplast] + 0.032 prot_G01648 [chloroplast] + 0.00481268 prot_G01653 [chloroplast] + 0.0149979 prot_P56759 [chloroplast] + 0.00568091 prot_P56760 [chloroplast] -> H2O, water [chloroplast] + Adenosine 5-triphosphate [chloroplast] + 3 H+, proton [chloroplast]
   Genes: ATws_4_CG10190 and ATws_4_CG10200 and ATws_4_CG10470 and ATws_4_CG10650 and AtCg00130 and AtCg00140

368. ATPase (reversible), EC 3.6.3.14
   H2O, water [chloroplast] + Adenosine 5-triphosphate [chloroplast] + 3 H+, proton [chloroplast] + 0.0328775 prot_G01550 [chloroplast] + 0.0162728 prot_G01583 [chloroplast] + 0.032 prot_G01648 [chloroplast] + 0.00481268 prot_G01653 [chloroplast] + 0.0149979 prot_P56759 [chloroplast] + 0.00568091 prot_P56760 [chloroplast] -> Adenosine 5-diphosphate [chloroplast] + Orthophosphate [chloroplast] + 4 H+, proton [thylakoidLumen]
   Genes: ATws_4_CG10190 and ATws_4_CG10200 and ATws_4_CG10470 and ATws_4_CG10650 and AtCg00130 and AtCg00140

369. ATPase, EC 3.6.3.14
   Adenosine 5-diphosphate [chloroplast] + Orthophosphate [chloroplast] + 4 H+, proton [thylakoidLumen] + 0.0328775 prot_G01550 [chloroplast] + 0.0162728 prot_G01583 [chloroplast] + 0.032 prot_G01613 [chloroplast] + 0.00481268 prot_G01673 [chloroplast] + 0.0149979 prot_P56759 [chloroplast] + 0.00568091 prot_P56760 [chloroplast] -> H2O, water [chloroplast] + Adenosine 5-triphosphate [chloroplast] + 3 H+, proton [chloroplast]
   Genes: ATws_4_CG10190 and ATws_4_CG10200 and ATws_4_CG10460 and ATws_4_CG10660 and AtCg00130 and AtCg00140

370. ATPase (reversible), EC 3.6.3.14
   H2O, water [chloroplast] + Adenosine 5-triphosphate [chloroplast] + 3 H+, proton [chloroplast] + 0.0328775 prot_G01550 [chloroplast] + 0.0162728 prot_G01583 [chloroplast] + 0.032 prot_G01613 [chloroplast] + 0.00481268 prot_G01673 [chloroplast] + 0.0149979 prot_P56759 [chloroplast] + 0.00568091 prot_P56760 [chloroplast] -> Adenosine 5-diphosphate [chloroplast] + Orthophosphate [chloroplast] + 4 H+, proton [thylakoidLumen]
   Genes: ATws_4_CG10190 and ATws_4_CG10200 and ATws_4_CG10460 and ATws_4_CG10660 and AtCg00130 and AtCg00140

371. ATPase, EC 3.6.3.14
   Adenosine 5-diphosphate [chloroplast] + Orthophosphate [chloroplast] + 4 H+, proton [thylakoidLumen] + 0.0328775 prot_G01550 [chloroplast] + 0.0303305 prot_G01629 [chloroplast] + 0.0162728 prot_G01650 [chloroplast] + 0.00481268 prot_G01653 [chloroplast] + 0.0149979 prot_P56759 [chloroplast] + 0.00568091 prot_P56760 [chloroplast] -> H2O, water [chloroplast] + Adenosine 5-triphosphate [chloroplast] + 3 H+, proton [chloroplast]
   Genes: ATws_4_CG10130 and ATws_4_CG10190 and ATws_4_CG10540 and ATws_4_CG10650 and AtCg00130 and AtCg00140

372. ATPase (reversible), EC 3.6.3.14
   H2O, water [chloroplast] + Adenosine 5-triphosphate [chloroplast] + 3 H+, proton [chloroplast] + 0.0328775 prot_G01550 [chloroplast] + 0.0303305 prot_G01629 [chloroplast] + 0.0162728 prot_G01650 [chloroplast] + 0.00481268 prot_G01653 [chloroplast] + 0.0149979 prot_P56759 [chloroplast] + 0.00568091 prot_P56760 [chloroplast] -> Adenosine 5-diphosphate [chloroplast] + Orthophosphate [chloroplast] + 4 H+, proton [thylakoidLumen]
   Genes: ATws_4_CG10130 and ATws_4_CG10190 and ATws_4_CG10540 and ATws_4_CG10650 and AtCg00130 and AtCg00140

373. ATPase, EC 3.6.3.14
   Adenosine 5-diphosphate [chloroplast] + Orthophosphate [chloroplast] + 4 H+, proton [thylakoidLumen] + 0.0328775 prot_G01552 [chloroplast] + 0.0162728 prot_G01583 [chloroplast] + 0.0303305 prot_G01629 [chloroplast] + 0.00481268 prot_G01653 [chloroplast] + 0.0149979 prot_P56759 [chloroplast] + 0.00568091 prot_P56760 [chloroplast] -> H2O, water [chloroplast] + Adenosine 5-triphosphate [chloroplast] + 3 H+, proton [chloroplast]
   Genes: ATws_4_CG10120 and ATws_4_CG10200 and ATws_4_CG10540 and ATws_4_CG10650 and AtCg00130 and AtCg00140

374. ATPase (reversible), EC 3.6.3.14
   H2O, water [chloroplast] + Adenosine 5-triphosphate [chloroplast] + 3 H+, proton [chloroplast] + 0.0328775 prot_G01552 [chloroplast] + 0.0162728 prot_G01583 [chloroplast] + 0.0303305 prot_G01629 [chloroplast] + 0.00481268 prot_G01653 [chloroplast] + 0.0149979 prot_P56759 [chloroplast] + 0.00568091 prot_P56760 [chloroplast] -> Adenosine 5-diphosphate [chloroplast] + Orthophosphate [chloroplast] + 4 H+, proton [thylakoidLumen]
   Genes: ATws_4_CG10120 and ATws_4_CG10200 and ATws_4_CG10540 and ATws_4_CG10650 and AtCg00130 and AtCg00140

375. ATPase, EC 3.6.3.14
   Adenosine 5-diphosphate [chloroplast] + Orthophosphate [chloroplast] + 4 H+, proton [thylakoidLumen] + 0.0328775 prot_G01552 [chloroplast] + 0.0162728 prot_G01569 [chloroplast] + 0.032 prot_G01613 [chloroplast] + 0.00481268 prot_G01653 [chloroplast] + 0.0149979 prot_P56759 [chloroplast] + 0.00568091 prot_P56760 [chloroplast] -> H2O, water [chloroplast] + Adenosine 5-triphosphate [chloroplast] + 3 H+, proton [chloroplast]
   Genes: ATws_4_CG10050 and ATws_4_CG10120 and ATws_4_CG10650 and ATws_4_CG10660 and AtCg00130 and AtCg00140

376. ATPase (reversible), EC 3.6.3.14
   H2O, water [chloroplast] + Adenosine 5-triphosphate [chloroplast] + 3 H+, proton [chloroplast] + 0.0328775 prot_G01552 [chloroplast] + 0.0162728 prot_G01569 [chloroplast] + 0.032 prot_G01613 [chloroplast] + 0.00481268 prot_G01653 [chloroplast] + 0.0149979 prot_P56759 [chloroplast] + 0.00568091 prot_P56760 [chloroplast] -> Adenosine 5-diphosphate [chloroplast] + Orthophosphate [chloroplast] + 4 H+, proton [thylakoidLumen]
   Genes: ATws_4_CG10050 and ATws_4_CG10120 and ATws_4_CG10650 and ATws_4_CG10660 and AtCg00130 and AtCg00140

377. ATPase, EC 3.6.3.14
   Adenosine 5-diphosphate [chloroplast] + Orthophosphate [chloroplast] + 4 H+, proton [thylakoidLumen] + 0.0328775 prot_G01589 [chloroplast] + 0.032 prot_G01613 [chloroplast] + 0.0162728 prot_G01650 [chloroplast] + 0.00481268 prot_G01653 [chloroplast] + 0.0149979 prot_P56759 [chloroplast] + 0.00568091 prot_P56760 [chloroplast] -> H2O, water [chloroplast] + Adenosine 5-triphosphate [chloroplast] + 3 H+, proton [chloroplast]
   Genes: ATws_4_CG10040 and ATws_4_CG10130 and ATws_4_CG10650 and ATws_4_CG10660 and AtCg00130 and AtCg00140

378. ATPase (reversible), EC 3.6.3.14
   H2O, water [chloroplast] + Adenosine 5-triphosphate [chloroplast] + 3 H+, proton [chloroplast] + 0.0328775 prot_G01589 [chloroplast] + 0.032 prot_G01613 [chloroplast] + 0.0162728 prot_G01650 [chloroplast] + 0.00481268 prot_G01653 [chloroplast] + 0.0149979 prot_P56759 [chloroplast] + 0.00568091 prot_P56760 [chloroplast] -> Adenosine 5-diphosphate [chloroplast] + Orthophosphate [chloroplast] + 4 H+, proton [thylakoidLumen]
   Genes: ATws_4_CG10040 and ATws_4_CG10130 and ATws_4_CG10650 and ATws_4_CG10660 and AtCg00130 and AtCg00140

379. ATPase, EC 3.6.3.14
   Adenosine 5-diphosphate [chloroplast] + Orthophosphate [chloroplast] + 4 H+, proton [thylakoidLumen] + 0.0328775 prot_G01550 [chloroplast] + 0.032 prot_G01648 [chloroplast] + 0.0162728 prot_G01650 [chloroplast] + 0.00481268 prot_G01653 [chloroplast] + 0.0149979 prot_P56759 [chloroplast] + 0.00568091 prot_P56760 [chloroplast] -> H2O, water [chloroplast] + Adenosine 5-triphosphate [chloroplast] + 3 H+, proton [chloroplast]
   Genes: ATws_4_CG10130 and ATws_4_CG10190 and ATws_4_CG10470 and ATws_4_CG10650 and AtCg00130 and AtCg00140

380. ATPase (reversible), EC 3.6.3.14
   H2O, water [chloroplast] + Adenosine 5-triphosphate [chloroplast] + 3 H+, proton [chloroplast] + 0.0328775 prot_G01550 [chloroplast] + 0.032 prot_G01648 [chloroplast] + 0.0162728 prot_G01650 [chloroplast] + 0.00481268 prot_G01653 [chloroplast] + 0.0149979 prot_P56759 [chloroplast] + 0.00568091 prot_P56760 [chloroplast] -> Adenosine 5-diphosphate [chloroplast] + Orthophosphate [chloroplast] + 4 H+, proton [thylakoidLumen]
   Genes: ATws_4_CG10130 and ATws_4_CG10190 and ATws_4_CG10470 and ATws_4_CG10650 and AtCg00130 and AtCg00140

381. ATPase, EC 3.6.3.14
   Adenosine 5-diphosphate [chloroplast] + Orthophosphate [chloroplast] + 4 H+, proton [thylakoidLumen] + 0.0328775 prot_G01550 [chloroplast] + 0.032 prot_G01613 [chloroplast] + 0.0162728 prot_G01650 [chloroplast] + 0.00481268 prot_G01673 [chloroplast] + 0.0149979 prot_P56759 [chloroplast] + 0.00568091 prot_P56760 [chloroplast] -> H2O, water [chloroplast] + Adenosine 5-triphosphate [chloroplast] + 3 H+, proton [chloroplast]
   Genes: ATws_4_CG10130 and ATws_4_CG10190 and ATws_4_CG10460 and ATws_4_CG10660 and AtCg00130 and AtCg00140

382. ATPase (reversible), EC 3.6.3.14
   H2O, water [chloroplast] + Adenosine 5-triphosphate [chloroplast] + 3 H+, proton [chloroplast] + 0.0328775 prot_G01550 [chloroplast] + 0.032 prot_G01613 [chloroplast] + 0.0162728 prot_G01650 [chloroplast] + 0.00481268 prot_G01673 [chloroplast] + 0.0149979 prot_P56759 [chloroplast] + 0.00568091 prot_P56760 [chloroplast] -> Adenosine 5-diphosphate [chloroplast] + Orthophosphate [chloroplast] + 4 H+, proton [thylakoidLumen]
   Genes: ATws_4_CG10130 and ATws_4_CG10190 and ATws_4_CG10460 and ATws_4_CG10660 and AtCg00130 and AtCg00140

383. ATPase, EC 3.6.3.14
   Adenosine 5-diphosphate [chloroplast] + Orthophosphate [chloroplast] + 4 H+, proton [thylakoidLumen] + 0.0328775 prot_G01552 [chloroplast] + 0.0162728 prot_G01583 [chloroplast] + 0.032 prot_G01648 [chloroplast] + 0.00481268 prot_G01653 [chloroplast] + 0.0149979 prot_P56759 [chloroplast] + 0.00568091 prot_P56760 [chloroplast] -> H2O, water [chloroplast] + Adenosine 5-triphosphate [chloroplast] + 3 H+, proton [chloroplast]
   Genes: ATws_4_CG10120 and ATws_4_CG10200 and ATws_4_CG10470 and ATws_4_CG10650 and AtCg00130 and AtCg00140

384. ATPase (reversible), EC 3.6.3.14
   H2O, water [chloroplast] + Adenosine 5-triphosphate [chloroplast] + 3 H+, proton [chloroplast] + 0.0328775 prot_G01552 [chloroplast] + 0.0162728 prot_G01583 [chloroplast] + 0.032 prot_G01648 [chloroplast] + 0.00481268 prot_G01653 [chloroplast] + 0.0149979 prot_P56759 [chloroplast] + 0.00568091 prot_P56760 [chloroplast] -> Adenosine 5-diphosphate [chloroplast] + Orthophosphate [chloroplast] + 4 H+, proton [thylakoidLumen]
   Genes: ATws_4_CG10120 and ATws_4_CG10200 and ATws_4_CG10470 and ATws_4_CG10650 and AtCg00130 and AtCg00140